Pathway: Nitrogen cycle - Methylomonas sp. EFPC1
KEGG pathway meep01310
Organism: Methylomonas sp. EFPC1 (Prokaryotes > Bacteria > other Gammaproteobacteria > Methylomonas)
Projected from a reference pathway through KEGG orthologs, so not all of it need apply to this organism.
Only part of this genome's gene assignments is listed here.
Class: Pathway map

Reactions:
- Nitrogen => Ammonia. 16 ATP + Nitrogen + 8 Reduced ferredoxin + 8 H+ + 16 H2O <=> 16 Orthophosphate + 16 ADP + 8 Oxidized ferredoxin + 2 Ammonia + Hydrogen (R05185, EC 1.18.6.1). Catalysed by nitrogenase molybdenum-iron protein alpha chain: nifD (JWZ98_18500); nitrogenase iron protein NifH: nifH (JWZ98_18495).
- Ammonia => Hydroxylamine. Ammonia + Oxygen + Ubiquinol <=> Hydroxylamine + H2O + Ubiquinone (R00148, EC 1.14.99.39). Catalysed by methane/ammonia monooxygenase subunit B: JWZ98_21795.
- Nitrite => Ammonia. Ammonia + 3 NAD+ + 2 H2O <=> Nitrite + 3 NADH + 3 H+ (R00787, EC 1.7.1.15). Catalysed by nitrite reductase (NADH) large subunit: nirB (JWZ98_11440); nitrite reductase (NADH) small subunit: nirD (JWZ98_11445).
